Tetrahydrobiopterin metabolism in Akkermansia muciniphila ATCC BAA-835
Subsystem of Akkermansia (TobyL98/RP2_gutFBA), a genome-scale metabolic model of Akkermansia muciniphila ATCC BAA-835. It holds 3 reactions and 3 genes.

reaction | equation | compartment | EC | gene rule | PMID
DHPR: 6,7-dihydropteridine reductase | H+ + NADH + 6,7-dihydrobiopterin => NAD+ + 5,6,7,8-tetrahydrobiopterin | cytosol | 1.5.1.34 | 349741.23.peg.2544 or 349741.23.peg.1703 | -
GTPCI: GTP cyclohydrolase I | H2O + GTP => H+ + 7,8-dihydroneopterin 3'-triphosphate(4-) + Formate | cytosol | 3.5.4.16 | 349741.23.peg.119 | -
r0398: NADPH:6,7-dihydropteridine oxidoreductase Folate biosynthesis EC:1.5.1.34 | H+ + NADPH + 6,7-dihydrobiopterin => NADP+ + 5,6,7,8-tetrahydrobiopterin | cytosol | - | 349741.23.peg.2544 or 349741.23.peg.1703 | -